One subsystem of ecModel_batch (SysBioChalmers/EnzymeConstrained_humanModels), a genome-scale metabolic model of Homo sapiens: 498 reactions and 48 genes (part 2 of 3).

151. (No1)
   5.5556e-05 prot_P34913 [extracellular] + pmet_HMR_0957 [cytosol] → 14,15-DHET [cytosol]
   Genes: EPHX2

152. (No2)
   0.00020745 prot_P07099 [extracellular] + pmet_HMR_0957 [cytosol] → 14,15-DHET [cytosol]
   Genes: EPHX1

153. (arm)
   14,15-EET + ATP + CoA + 2 H2O + NAD+ + O2 → pmet_HMR_1068  (cytosol)
   Genes: ACAA1 or HSD17B10 or HADHA or ACOX3 or ACOT7 or ACOT8 or ACOT2 or ECHS1 or SLC27A1 or HSD17B4 or HADHB or HADH or SLC27A3 or AASDH or ACOX1 or ACSF2 or SLC27A4 or ACAA2 or ACSF3 or ACOT1 or AMACR

154. (No1)
   1.8769e-05 prot_P09110 [extracellular] + pmet_HMR_1068 [cytosol] → 12,13-epoxy-(6Z,9Z)-octadecadienoic acid [cytosol] + acetyl-CoA [cytosol] + AMP [cytosol] + H2O2 [cytosol] + NADH [cytosol] + PPi [cytosol]
   Genes: ACAA1

155. (arm)
   12,13-epoxy-(6Z,9Z)-octadecadienoic acid + ATP + CoA + 2 H2O + NAD+ + O2 → pmet_HMR_1069  (cytosol)
   Genes: ACAA1 or HSD17B10 or HADHA or ACOX3 or ACOT7 or ACOT8 or ACOT2 or ECHS1 or SLC27A1 or HSD17B4 or HADHB or HADH or SLC27A3 or AASDH or ACOX1 or ACSF2 or SLC27A4 or ACAA2 or ACSF3 or ACOT1 or AMACR

156. (No1)
   1.8769e-05 prot_P09110 [extracellular] + pmet_HMR_1069 [cytosol] → 10,11-epoxy-(4Z,7Z)-hexadecadienoic acid [cytosol] + acetyl-CoA [cytosol] + AMP [cytosol] + 2 H+ [cytosol] + H2O2 [cytosol] + NADH [cytosol] + PPi [cytosol]
   Genes: ACAA1

157. (arm)
   10,11-epoxy-(4Z,7Z)-hexadecadienoic acid + ATP + CoA + H+ + 2 H2O + NAD+ + O2 → pmet_HMR_1070  (cytosol)
   Genes: ACAA1 or HSD17B10 or HADHA or ACOX3 or ACOT7 or ACOT8 or ACOT2 or ECHS1 or SLC27A1 or HSD17B4 or HADHB or HADH or SLC27A3 or AASDH or ACOX1 or ACSF2 or SLC27A4 or ACAA2 or ACSF3 or ACOT1 or AMACR

158. (No1)
   1.8769e-05 prot_P09110 [extracellular] + pmet_HMR_1070 [cytosol] → 8,9-epoxy-(5Z)-tetradecenoic acid [cytosol] + acetyl-CoA [cytosol] + AMP [cytosol] + H2O2 [cytosol] + NADH [cytosol] + PPi [cytosol]
   Genes: ACAA1

159. (No2)
   1.5288e-07 prot_Q99714 [extracellular] + pmet_HMR_1070 [cytosol] → 8,9-epoxy-(5Z)-tetradecenoic acid [cytosol] + acetyl-CoA [cytosol] + AMP [cytosol] + H2O2 [cytosol] + NADH [cytosol] + PPi [cytosol]
   Genes: HSD17B10

160. (No3)
   2.3837e-06 prot_P40939 [extracellular] + pmet_HMR_1070 [cytosol] → 8,9-epoxy-(5Z)-tetradecenoic acid [cytosol] + acetyl-CoA [cytosol] + AMP [cytosol] + H2O2 [cytosol] + NADH [cytosol] + PPi [cytosol]
   Genes: HADHA

161. (No4)
   12.8601 prot_O15254 [extracellular] + pmet_HMR_1070 [cytosol] → 8,9-epoxy-(5Z)-tetradecenoic acid [cytosol] + acetyl-CoA [cytosol] + AMP [cytosol] + H2O2 [cytosol] + NADH [cytosol] + PPi [cytosol]
   Genes: ACOX3

162. (No5)
   8.4175e-07 prot_O00154 [extracellular] + pmet_HMR_1070 [cytosol] → 8,9-epoxy-(5Z)-tetradecenoic acid [cytosol] + acetyl-CoA [cytosol] + AMP [cytosol] + H2O2 [cytosol] + NADH [cytosol] + PPi [cytosol]
   Genes: ACOT7

163. (No6)
   1.5964e-07 prot_O14734 [extracellular] + pmet_HMR_1070 [cytosol] → 8,9-epoxy-(5Z)-tetradecenoic acid [cytosol] + acetyl-CoA [cytosol] + AMP [cytosol] + H2O2 [cytosol] + NADH [cytosol] + PPi [cytosol]
   Genes: ACOT8

164. (No7)
   8.4175e-07 prot_P49753 [extracellular] + pmet_HMR_1070 [cytosol] → 8,9-epoxy-(5Z)-tetradecenoic acid [cytosol] + acetyl-CoA [cytosol] + AMP [cytosol] + H2O2 [cytosol] + NADH [cytosol] + PPi [cytosol]
   Genes: ACOT2

165. (No8)
   4.9017e-08 prot_P30084 [extracellular] + pmet_HMR_1070 [cytosol] → 8,9-epoxy-(5Z)-tetradecenoic acid [cytosol] + acetyl-CoA [cytosol] + AMP [cytosol] + H2O2 [cytosol] + NADH [cytosol] + PPi [cytosol]
   Genes: ECHS1

166. (No9)
   4.6296e-05 prot_Q6PCB7 [extracellular] + pmet_HMR_1070 [cytosol] → 8,9-epoxy-(5Z)-tetradecenoic acid [cytosol] + acetyl-CoA [cytosol] + AMP [cytosol] + H2O2 [cytosol] + NADH [cytosol] + PPi [cytosol]
   Genes: SLC27A1

167. (No10)
   1.4172e-06 prot_P51659 [extracellular] + pmet_HMR_1070 [cytosol] → 8,9-epoxy-(5Z)-tetradecenoic acid [cytosol] + acetyl-CoA [cytosol] + AMP [cytosol] + H2O2 [cytosol] + NADH [cytosol] + PPi [cytosol]
   Genes: HSD17B4

168. (No11)
   1.8769e-05 prot_P55084 [extracellular] + pmet_HMR_1070 [cytosol] → 8,9-epoxy-(5Z)-tetradecenoic acid [cytosol] + acetyl-CoA [cytosol] + AMP [cytosol] + H2O2 [cytosol] + NADH [cytosol] + PPi [cytosol]
   Genes: HADHB

169. (No12)
   1.5288e-07 prot_Q16836 [extracellular] + pmet_HMR_1070 [cytosol] → 8,9-epoxy-(5Z)-tetradecenoic acid [cytosol] + acetyl-CoA [cytosol] + AMP [cytosol] + H2O2 [cytosol] + NADH [cytosol] + PPi [cytosol]
   Genes: HADH

170. (No13)
   4.6296e-05 prot_Q5K4L6 [extracellular] + pmet_HMR_1070 [cytosol] → 8,9-epoxy-(5Z)-tetradecenoic acid [cytosol] + acetyl-CoA [cytosol] + AMP [cytosol] + H2O2 [cytosol] + NADH [cytosol] + PPi [cytosol]
   Genes: SLC27A3

171. (No14)
   4.6296e-05 prot_Q4L235 [extracellular] + pmet_HMR_1070 [cytosol] → 8,9-epoxy-(5Z)-tetradecenoic acid [cytosol] + acetyl-CoA [cytosol] + AMP [cytosol] + H2O2 [cytosol] + NADH [cytosol] + PPi [cytosol]
   Genes: AASDH

172. (No15)
   12.8601 prot_Q15067 [extracellular] + pmet_HMR_1070 [cytosol] → 8,9-epoxy-(5Z)-tetradecenoic acid [cytosol] + acetyl-CoA [cytosol] + AMP [cytosol] + H2O2 [cytosol] + NADH [cytosol] + PPi [cytosol]
   Genes: ACOX1

173. (No16)
   4.6296e-05 prot_Q96CM8 [extracellular] + pmet_HMR_1070 [cytosol] → 8,9-epoxy-(5Z)-tetradecenoic acid [cytosol] + acetyl-CoA [cytosol] + AMP [cytosol] + H2O2 [cytosol] + NADH [cytosol] + PPi [cytosol]
   Genes: ACSF2

174. (No17)
   4.6296e-05 prot_Q6P1M0 [extracellular] + pmet_HMR_1070 [cytosol] → 8,9-epoxy-(5Z)-tetradecenoic acid [cytosol] + acetyl-CoA [cytosol] + AMP [cytosol] + H2O2 [cytosol] + NADH [cytosol] + PPi [cytosol]
   Genes: SLC27A4

175. (No18)
   1.8769e-05 prot_P42765 [extracellular] + pmet_HMR_1070 [cytosol] → 8,9-epoxy-(5Z)-tetradecenoic acid [cytosol] + acetyl-CoA [cytosol] + AMP [cytosol] + H2O2 [cytosol] + NADH [cytosol] + PPi [cytosol]
   Genes: ACAA2

176. (No19)
   4.6296e-05 prot_Q4G176 [extracellular] + pmet_HMR_1070 [cytosol] → 8,9-epoxy-(5Z)-tetradecenoic acid [cytosol] + acetyl-CoA [cytosol] + AMP [cytosol] + H2O2 [cytosol] + NADH [cytosol] + PPi [cytosol]
   Genes: ACSF3

177. (No20)
   8.4175e-07 prot_Q86TX2 [extracellular] + pmet_HMR_1070 [cytosol] → 8,9-epoxy-(5Z)-tetradecenoic acid [cytosol] + acetyl-CoA [cytosol] + AMP [cytosol] + H2O2 [cytosol] + NADH [cytosol] + PPi [cytosol]
   Genes: ACOT1

178. (No21)
   4.5612e-06 prot_Q9UHK6 [extracellular] + pmet_HMR_1070 [cytosol] → 8,9-epoxy-(5Z)-tetradecenoic acid [cytosol] + acetyl-CoA [cytosol] + AMP [cytosol] + H2O2 [cytosol] + NADH [cytosol] + PPi [cytosol]
   Genes: AMACR

179. (No2)
   1.5288e-07 prot_Q99714 [extracellular] + pmet_HMR_1069 [cytosol] → 10,11-epoxy-(4Z,7Z)-hexadecadienoic acid [cytosol] + acetyl-CoA [cytosol] + AMP [cytosol] + 2 H+ [cytosol] + H2O2 [cytosol] + NADH [cytosol] + PPi [cytosol]
   Genes: HSD17B10

180. (No3)
   2.3837e-06 prot_P40939 [extracellular] + pmet_HMR_1069 [cytosol] → 10,11-epoxy-(4Z,7Z)-hexadecadienoic acid [cytosol] + acetyl-CoA [cytosol] + AMP [cytosol] + 2 H+ [cytosol] + H2O2 [cytosol] + NADH [cytosol] + PPi [cytosol]
   Genes: HADHA

181. (No4)
   12.8601 prot_O15254 [extracellular] + pmet_HMR_1069 [cytosol] → 10,11-epoxy-(4Z,7Z)-hexadecadienoic acid [cytosol] + acetyl-CoA [cytosol] + AMP [cytosol] + 2 H+ [cytosol] + H2O2 [cytosol] + NADH [cytosol] + PPi [cytosol]
   Genes: ACOX3

182. (No5)
   8.4175e-07 prot_O00154 [extracellular] + pmet_HMR_1069 [cytosol] → 10,11-epoxy-(4Z,7Z)-hexadecadienoic acid [cytosol] + acetyl-CoA [cytosol] + AMP [cytosol] + 2 H+ [cytosol] + H2O2 [cytosol] + NADH [cytosol] + PPi [cytosol]
   Genes: ACOT7

183. (No6)
   1.5964e-07 prot_O14734 [extracellular] + pmet_HMR_1069 [cytosol] → 10,11-epoxy-(4Z,7Z)-hexadecadienoic acid [cytosol] + acetyl-CoA [cytosol] + AMP [cytosol] + 2 H+ [cytosol] + H2O2 [cytosol] + NADH [cytosol] + PPi [cytosol]
   Genes: ACOT8

184. (No7)
   8.4175e-07 prot_P49753 [extracellular] + pmet_HMR_1069 [cytosol] → 10,11-epoxy-(4Z,7Z)-hexadecadienoic acid [cytosol] + acetyl-CoA [cytosol] + AMP [cytosol] + 2 H+ [cytosol] + H2O2 [cytosol] + NADH [cytosol] + PPi [cytosol]
   Genes: ACOT2

185. (No8)
   4.9017e-08 prot_P30084 [extracellular] + pmet_HMR_1069 [cytosol] → 10,11-epoxy-(4Z,7Z)-hexadecadienoic acid [cytosol] + acetyl-CoA [cytosol] + AMP [cytosol] + 2 H+ [cytosol] + H2O2 [cytosol] + NADH [cytosol] + PPi [cytosol]
   Genes: ECHS1

186. (No9)
   4.6296e-05 prot_Q6PCB7 [extracellular] + pmet_HMR_1069 [cytosol] → 10,11-epoxy-(4Z,7Z)-hexadecadienoic acid [cytosol] + acetyl-CoA [cytosol] + AMP [cytosol] + 2 H+ [cytosol] + H2O2 [cytosol] + NADH [cytosol] + PPi [cytosol]
   Genes: SLC27A1

187. (No10)
   1.4172e-06 prot_P51659 [extracellular] + pmet_HMR_1069 [cytosol] → 10,11-epoxy-(4Z,7Z)-hexadecadienoic acid [cytosol] + acetyl-CoA [cytosol] + AMP [cytosol] + 2 H+ [cytosol] + H2O2 [cytosol] + NADH [cytosol] + PPi [cytosol]
   Genes: HSD17B4

188. (No11)
   1.8769e-05 prot_P55084 [extracellular] + pmet_HMR_1069 [cytosol] → 10,11-epoxy-(4Z,7Z)-hexadecadienoic acid [cytosol] + acetyl-CoA [cytosol] + AMP [cytosol] + 2 H+ [cytosol] + H2O2 [cytosol] + NADH [cytosol] + PPi [cytosol]
   Genes: HADHB

189. (No12)
   1.5288e-07 prot_Q16836 [extracellular] + pmet_HMR_1069 [cytosol] → 10,11-epoxy-(4Z,7Z)-hexadecadienoic acid [cytosol] + acetyl-CoA [cytosol] + AMP [cytosol] + 2 H+ [cytosol] + H2O2 [cytosol] + NADH [cytosol] + PPi [cytosol]
   Genes: HADH

190. (No13)
   4.6296e-05 prot_Q5K4L6 [extracellular] + pmet_HMR_1069 [cytosol] → 10,11-epoxy-(4Z,7Z)-hexadecadienoic acid [cytosol] + acetyl-CoA [cytosol] + AMP [cytosol] + 2 H+ [cytosol] + H2O2 [cytosol] + NADH [cytosol] + PPi [cytosol]
   Genes: SLC27A3

191. (No14)
   4.6296e-05 prot_Q4L235 [extracellular] + pmet_HMR_1069 [cytosol] → 10,11-epoxy-(4Z,7Z)-hexadecadienoic acid [cytosol] + acetyl-CoA [cytosol] + AMP [cytosol] + 2 H+ [cytosol] + H2O2 [cytosol] + NADH [cytosol] + PPi [cytosol]
   Genes: AASDH

192. (No15)
   12.8601 prot_Q15067 [extracellular] + pmet_HMR_1069 [cytosol] → 10,11-epoxy-(4Z,7Z)-hexadecadienoic acid [cytosol] + acetyl-CoA [cytosol] + AMP [cytosol] + 2 H+ [cytosol] + H2O2 [cytosol] + NADH [cytosol] + PPi [cytosol]
   Genes: ACOX1

193. (No16)
   4.6296e-05 prot_Q96CM8 [extracellular] + pmet_HMR_1069 [cytosol] → 10,11-epoxy-(4Z,7Z)-hexadecadienoic acid [cytosol] + acetyl-CoA [cytosol] + AMP [cytosol] + 2 H+ [cytosol] + H2O2 [cytosol] + NADH [cytosol] + PPi [cytosol]
   Genes: ACSF2

194. (No17)
   4.6296e-05 prot_Q6P1M0 [extracellular] + pmet_HMR_1069 [cytosol] → 10,11-epoxy-(4Z,7Z)-hexadecadienoic acid [cytosol] + acetyl-CoA [cytosol] + AMP [cytosol] + 2 H+ [cytosol] + H2O2 [cytosol] + NADH [cytosol] + PPi [cytosol]
   Genes: SLC27A4

195. (No18)
   1.8769e-05 prot_P42765 [extracellular] + pmet_HMR_1069 [cytosol] → 10,11-epoxy-(4Z,7Z)-hexadecadienoic acid [cytosol] + acetyl-CoA [cytosol] + AMP [cytosol] + 2 H+ [cytosol] + H2O2 [cytosol] + NADH [cytosol] + PPi [cytosol]
   Genes: ACAA2

196. (No19)
   4.6296e-05 prot_Q4G176 [extracellular] + pmet_HMR_1069 [cytosol] → 10,11-epoxy-(4Z,7Z)-hexadecadienoic acid [cytosol] + acetyl-CoA [cytosol] + AMP [cytosol] + 2 H+ [cytosol] + H2O2 [cytosol] + NADH [cytosol] + PPi [cytosol]
   Genes: ACSF3

197. (No20)
   8.4175e-07 prot_Q86TX2 [extracellular] + pmet_HMR_1069 [cytosol] → 10,11-epoxy-(4Z,7Z)-hexadecadienoic acid [cytosol] + acetyl-CoA [cytosol] + AMP [cytosol] + 2 H+ [cytosol] + H2O2 [cytosol] + NADH [cytosol] + PPi [cytosol]
   Genes: ACOT1

198. (No21)
   4.5612e-06 prot_Q9UHK6 [extracellular] + pmet_HMR_1069 [cytosol] → 10,11-epoxy-(4Z,7Z)-hexadecadienoic acid [cytosol] + acetyl-CoA [cytosol] + AMP [cytosol] + 2 H+ [cytosol] + H2O2 [cytosol] + NADH [cytosol] + PPi [cytosol]
   Genes: AMACR

199. (No2)
   1.5288e-07 prot_Q99714 [extracellular] + pmet_HMR_1068 [cytosol] → 12,13-epoxy-(6Z,9Z)-octadecadienoic acid [cytosol] + acetyl-CoA [cytosol] + AMP [cytosol] + H2O2 [cytosol] + NADH [cytosol] + PPi [cytosol]
   Genes: HSD17B10

200. (No3)
   2.3837e-06 prot_P40939 [extracellular] + pmet_HMR_1068 [cytosol] → 12,13-epoxy-(6Z,9Z)-octadecadienoic acid [cytosol] + acetyl-CoA [cytosol] + AMP [cytosol] + H2O2 [cytosol] + NADH [cytosol] + PPi [cytosol]
   Genes: HADHA

201. (No4)
   12.8601 prot_O15254 [extracellular] + pmet_HMR_1068 [cytosol] → 12,13-epoxy-(6Z,9Z)-octadecadienoic acid [cytosol] + acetyl-CoA [cytosol] + AMP [cytosol] + H2O2 [cytosol] + NADH [cytosol] + PPi [cytosol]
   Genes: ACOX3

202. (No5)
   8.4175e-07 prot_O00154 [extracellular] + pmet_HMR_1068 [cytosol] → 12,13-epoxy-(6Z,9Z)-octadecadienoic acid [cytosol] + acetyl-CoA [cytosol] + AMP [cytosol] + H2O2 [cytosol] + NADH [cytosol] + PPi [cytosol]
   Genes: ACOT7

203. (No6)
   1.5964e-07 prot_O14734 [extracellular] + pmet_HMR_1068 [cytosol] → 12,13-epoxy-(6Z,9Z)-octadecadienoic acid [cytosol] + acetyl-CoA [cytosol] + AMP [cytosol] + H2O2 [cytosol] + NADH [cytosol] + PPi [cytosol]
   Genes: ACOT8

204. (No7)
   8.4175e-07 prot_P49753 [extracellular] + pmet_HMR_1068 [cytosol] → 12,13-epoxy-(6Z,9Z)-octadecadienoic acid [cytosol] + acetyl-CoA [cytosol] + AMP [cytosol] + H2O2 [cytosol] + NADH [cytosol] + PPi [cytosol]
   Genes: ACOT2

205. (No8)
   4.9017e-08 prot_P30084 [extracellular] + pmet_HMR_1068 [cytosol] → 12,13-epoxy-(6Z,9Z)-octadecadienoic acid [cytosol] + acetyl-CoA [cytosol] + AMP [cytosol] + H2O2 [cytosol] + NADH [cytosol] + PPi [cytosol]
   Genes: ECHS1

206. (No9)
   4.6296e-05 prot_Q6PCB7 [extracellular] + pmet_HMR_1068 [cytosol] → 12,13-epoxy-(6Z,9Z)-octadecadienoic acid [cytosol] + acetyl-CoA [cytosol] + AMP [cytosol] + H2O2 [cytosol] + NADH [cytosol] + PPi [cytosol]
   Genes: SLC27A1

207. (No10)
   1.4172e-06 prot_P51659 [extracellular] + pmet_HMR_1068 [cytosol] → 12,13-epoxy-(6Z,9Z)-octadecadienoic acid [cytosol] + acetyl-CoA [cytosol] + AMP [cytosol] + H2O2 [cytosol] + NADH [cytosol] + PPi [cytosol]
   Genes: HSD17B4

208. (No11)
   1.8769e-05 prot_P55084 [extracellular] + pmet_HMR_1068 [cytosol] → 12,13-epoxy-(6Z,9Z)-octadecadienoic acid [cytosol] + acetyl-CoA [cytosol] + AMP [cytosol] + H2O2 [cytosol] + NADH [cytosol] + PPi [cytosol]
   Genes: HADHB

209. (No12)
   1.5288e-07 prot_Q16836 [extracellular] + pmet_HMR_1068 [cytosol] → 12,13-epoxy-(6Z,9Z)-octadecadienoic acid [cytosol] + acetyl-CoA [cytosol] + AMP [cytosol] + H2O2 [cytosol] + NADH [cytosol] + PPi [cytosol]
   Genes: HADH

210. (No13)
   4.6296e-05 prot_Q5K4L6 [extracellular] + pmet_HMR_1068 [cytosol] → 12,13-epoxy-(6Z,9Z)-octadecadienoic acid [cytosol] + acetyl-CoA [cytosol] + AMP [cytosol] + H2O2 [cytosol] + NADH [cytosol] + PPi [cytosol]
   Genes: SLC27A3

211. (No14)
   4.6296e-05 prot_Q4L235 [extracellular] + pmet_HMR_1068 [cytosol] → 12,13-epoxy-(6Z,9Z)-octadecadienoic acid [cytosol] + acetyl-CoA [cytosol] + AMP [cytosol] + H2O2 [cytosol] + NADH [cytosol] + PPi [cytosol]
   Genes: AASDH

212. (No15)
   12.8601 prot_Q15067 [extracellular] + pmet_HMR_1068 [cytosol] → 12,13-epoxy-(6Z,9Z)-octadecadienoic acid [cytosol] + acetyl-CoA [cytosol] + AMP [cytosol] + H2O2 [cytosol] + NADH [cytosol] + PPi [cytosol]
   Genes: ACOX1

213. (No16)
   4.6296e-05 prot_Q96CM8 [extracellular] + pmet_HMR_1068 [cytosol] → 12,13-epoxy-(6Z,9Z)-octadecadienoic acid [cytosol] + acetyl-CoA [cytosol] + AMP [cytosol] + H2O2 [cytosol] + NADH [cytosol] + PPi [cytosol]
   Genes: ACSF2

214. (No17)
   4.6296e-05 prot_Q6P1M0 [extracellular] + pmet_HMR_1068 [cytosol] → 12,13-epoxy-(6Z,9Z)-octadecadienoic acid [cytosol] + acetyl-CoA [cytosol] + AMP [cytosol] + H2O2 [cytosol] + NADH [cytosol] + PPi [cytosol]
   Genes: SLC27A4

215. (No18)
   1.8769e-05 prot_P42765 [extracellular] + pmet_HMR_1068 [cytosol] → 12,13-epoxy-(6Z,9Z)-octadecadienoic acid [cytosol] + acetyl-CoA [cytosol] + AMP [cytosol] + H2O2 [cytosol] + NADH [cytosol] + PPi [cytosol]
   Genes: ACAA2

216. (No19)
   4.6296e-05 prot_Q4G176 [extracellular] + pmet_HMR_1068 [cytosol] → 12,13-epoxy-(6Z,9Z)-octadecadienoic acid [cytosol] + acetyl-CoA [cytosol] + AMP [cytosol] + H2O2 [cytosol] + NADH [cytosol] + PPi [cytosol]
   Genes: ACSF3

217. (No20)
   8.4175e-07 prot_Q86TX2 [extracellular] + pmet_HMR_1068 [cytosol] → 12,13-epoxy-(6Z,9Z)-octadecadienoic acid [cytosol] + acetyl-CoA [cytosol] + AMP [cytosol] + H2O2 [cytosol] + NADH [cytosol] + PPi [cytosol]
   Genes: ACOT1

218. (No21)
   4.5612e-06 prot_Q9UHK6 [extracellular] + pmet_HMR_1068 [cytosol] → 12,13-epoxy-(6Z,9Z)-octadecadienoic acid [cytosol] + acetyl-CoA [cytosol] + AMP [cytosol] + H2O2 [cytosol] + NADH [cytosol] + PPi [cytosol]
   Genes: AMACR

219. (No2)
   2.1786e-05 prot_Q7Z449 [extracellular] + pmet_HMR_0954 [cytosol] → 14,15-EET [cytosol] + H2O [cytosol] + NADP+ [cytosol]
   Genes: CYP2U1

220. (No3)
   2.1786e-05 prot_Q96SQ9 [extracellular] + pmet_HMR_0954 [cytosol] → 14,15-EET [cytosol] + H2O [cytosol] + NADP+ [cytosol]
   Genes: CYP2S1

221. (arm)
   arachidonate + FADH2 + O2 → pmet_HMR_0955  (cytosol)
   Genes: CYP1B1 or CYP2U1 or CYP2S1

222. (No1)
   2.2694e-06 prot_Q16678 [extracellular] + pmet_HMR_0955 [cytosol] → 14,15-EET [cytosol] + FAD [cytosol] + H2O [cytosol]
   Genes: CYP1B1

223. (No2)
   2.2694e-06 prot_Q7Z449 [extracellular] + pmet_HMR_0955 [cytosol] → 14,15-EET [cytosol] + FAD [cytosol] + H2O [cytosol]
   Genes: CYP2U1

224. (No3)
   2.2694e-06 prot_Q96SQ9 [extracellular] + pmet_HMR_0955 [cytosol] → 14,15-EET [cytosol] + FAD [cytosol] + H2O [cytosol]
   Genes: CYP2S1

225. (arm)
   arachidonate + FADH2 + O2 → pmet_HMR_0956  (endoplasmic reticulum)
   Genes: CYP1B1 or CYP2U1 or CYP2S1

226. (No1)
   2.2694e-06 prot_Q16678 [extracellular] + pmet_HMR_0956 [endoplasmic reticulum] → 14,15-EET [endoplasmic reticulum] + FAD [endoplasmic reticulum] + H2O [endoplasmic reticulum]
   Genes: CYP1B1

227. (No2)
   2.2694e-06 prot_Q7Z449 [extracellular] + pmet_HMR_0956 [endoplasmic reticulum] → 14,15-EET [endoplasmic reticulum] + FAD [endoplasmic reticulum] + H2O [endoplasmic reticulum]
   Genes: CYP2U1

228. (No3)
   2.2694e-06 prot_Q96SQ9 [extracellular] + pmet_HMR_0956 [endoplasmic reticulum] → 14,15-EET [endoplasmic reticulum] + FAD [endoplasmic reticulum] + H2O [endoplasmic reticulum]
   Genes: CYP2S1

229. (arm)
   5(S)-HPETE + 2 GSH → pmet_HMR_0963  (mitochondria)
   Genes: PRDX6 or GPX8 or GPX4 or GPX3 or GPX1

230. (No1)
   1.3275e-08 prot_P30041 [extracellular] + pmet_HMR_0963 [mitochondria] → 5(S)-HETE [mitochondria] + GSSG [mitochondria] + H2O [mitochondria]
   Genes: PRDX6

231. Carbonyl Reductase (NADPH) (No1)
   5(S)-HETE [mitochondria] + NADP+ [mitochondria] + 1.1431e-06 prot_Q9BTZ2 [extracellular] → H+ [mitochondria] + NADPH [mitochondria] + 5-oxo-ETE [mitochondria]
   Genes: DHRS4

232. Arachidonate 12-Lipoxygenase, EC 1.13.11.31
   O2 + 2 5-oxo-ETE → 2 5-oxo-12-HETE  (mitochondria)

233. Carbonyl Reductase (NADPH) (reversible) (No1)
   H+ [mitochondria] + NADPH [mitochondria] + 5-oxo-12-HETE [mitochondria] + 1.5518e-06 prot_Q9BTZ2 [extracellular] → leukotriene B4 [mitochondria] + NADP+ [mitochondria]
   Genes: DHRS4

234. Carbonyl Reductase (NADPH) (No1)
   leukotriene B4 [mitochondria] + NADP+ [mitochondria] + 1.1431e-06 prot_Q9BTZ2 [extracellular] → H+ [mitochondria] + NADPH [mitochondria] + 5-oxo-12-HETE [mitochondria]
   Genes: DHRS4

235. Carbonyl Reductase (NADPH) (reversible) (No1)
   H+ [mitochondria] + NADPH [mitochondria] + 5-oxo-ETE [mitochondria] + 1.5518e-06 prot_Q9BTZ2 [extracellular] → 5(S)-HETE [mitochondria] + NADP+ [mitochondria]
   Genes: DHRS4

236. (No2)
   1.3607e-06 prot_Q8TED1 [extracellular] + pmet_HMR_0963 [mitochondria] → 5(S)-HETE [mitochondria] + GSSG [mitochondria] + H2O [mitochondria]
   Genes: GPX8

237. (No3)
   3.0525e-06 prot_P36969 [extracellular] + pmet_HMR_0963 [mitochondria] → 5(S)-HETE [mitochondria] + GSSG [mitochondria] + H2O [mitochondria]
   Genes: GPX4

238. (No4)
   1.3607e-06 prot_P22352 [extracellular] + pmet_HMR_0963 [mitochondria] → 5(S)-HETE [mitochondria] + GSSG [mitochondria] + H2O [mitochondria]
   Genes: GPX3

239. (No5)
   1.3607e-06 prot_P07203 [extracellular] + pmet_HMR_0963 [mitochondria] → 5(S)-HETE [mitochondria] + GSSG [mitochondria] + H2O [mitochondria]
   Genes: GPX1

240. (arm)
   arachidonyl-CoA + H2O → pmet_HMR_3015  (peroxisome)
   Genes: ACOT7 or ACOT2 or PPT1 or ACOT1 or PPT2 or EGFL8

241. (No1)
   8.4175e-07 prot_O00154 [extracellular] + pmet_HMR_3015 [peroxisome] → arachidonate [peroxisome] + CoA [peroxisome] + H+ [peroxisome]
   Genes: ACOT7

242. (No2)
   8.4175e-07 prot_P49753 [extracellular] + pmet_HMR_3015 [peroxisome] → arachidonate [peroxisome] + CoA [peroxisome] + H+ [peroxisome]
   Genes: ACOT2

243. (No3)
   2.442e-05 prot_P50897 [extracellular] + pmet_HMR_3015 [peroxisome] → arachidonate [peroxisome] + CoA [peroxisome] + H+ [peroxisome]
   Genes: PPT1

244. (No4)
   8.4175e-07 prot_Q86TX2 [extracellular] + pmet_HMR_3015 [peroxisome] → arachidonate [peroxisome] + CoA [peroxisome] + H+ [peroxisome]
   Genes: ACOT1

245. (No5)
   1.5964e-07 prot_Q9UMR5 [extracellular] + pmet_HMR_3015 [peroxisome] → arachidonate [peroxisome] + CoA [peroxisome] + H+ [peroxisome]
   Genes: PPT2

246. (arm)
   5(S)-HPETE + 2 GSH → pmet_HMR_0960  (cytosol)
   Genes: PRDX6 or GPX8 or GPX4 or GPX3 or GPX1

247. (No1)
   1.3275e-08 prot_P30041 [extracellular] + pmet_HMR_0960 [cytosol] → 5(S)-HETE [cytosol] + GSSG [cytosol] + H2O [cytosol]
   Genes: PRDX6

248. (No1)
   5(S)-HETE [cytosol] + 2 H+ [cytosol] + O2 [cytosol] + 0.034722 prot_P09917 [extracellular] → 5,15-DiHETE [cytosol] + H2O [cytosol]
   Genes: ALOX5

249. (arm)
   5(S)-HETE + NADP+ → pmet_HMR_0973  (cytosol)
   Genes: DHRS4 or CBR1 or CBR3

250. (No1)
   1.1431e-06 prot_Q9BTZ2 [extracellular] + pmet_HMR_0973 [cytosol] → 5-oxo-ETE [cytosol] + H+ [cytosol] + NADPH [cytosol]
   Genes: DHRS4

251. (reversible) (arm)
   5-oxo-ETE + H+ + NADPH → pmet_HMR_0973_REV  (cytosol)
   Genes: DHRS4 or CBR1 or CBR3

252. (reversible) (No1)
   1.5518e-06 prot_Q9BTZ2 [extracellular] + pmet_HMR_0973_REV [cytosol] → 5(S)-HETE [cytosol] + NADP+ [cytosol]
   Genes: DHRS4

253. (reversible) (No2)
   1.5518e-06 prot_P16152 [extracellular] + pmet_HMR_0973_REV [cytosol] → 5(S)-HETE [cytosol] + NADP+ [cytosol]
   Genes: CBR1

254. (reversible) (No3)
   1.5518e-06 prot_O75828 [extracellular] + pmet_HMR_0973_REV [cytosol] → 5(S)-HETE [cytosol] + NADP+ [cytosol]
   Genes: CBR3

255. (No2)
   1.1431e-06 prot_P16152 [extracellular] + pmet_HMR_0973 [cytosol] → 5-oxo-ETE [cytosol] + H+ [cytosol] + NADPH [cytosol]
   Genes: CBR1

256. (No3)
   1.1431e-06 prot_O75828 [extracellular] + pmet_HMR_0973 [cytosol] → 5-oxo-ETE [cytosol] + H+ [cytosol] + NADPH [cytosol]
   Genes: CBR3

257. (No2)
   1.3607e-06 prot_Q8TED1 [extracellular] + pmet_HMR_0960 [cytosol] → 5(S)-HETE [cytosol] + GSSG [cytosol] + H2O [cytosol]
   Genes: GPX8

258. (No3)
   3.0525e-06 prot_P36969 [extracellular] + pmet_HMR_0960 [cytosol] → 5(S)-HETE [cytosol] + GSSG [cytosol] + H2O [cytosol]
   Genes: GPX4

259. (No4)
   1.3607e-06 prot_P22352 [extracellular] + pmet_HMR_0960 [cytosol] → 5(S)-HETE [cytosol] + GSSG [cytosol] + H2O [cytosol]
   Genes: GPX3

260. (No5)
   1.3607e-06 prot_P07203 [extracellular] + pmet_HMR_0960 [cytosol] → 5(S)-HETE [cytosol] + GSSG [cytosol] + H2O [cytosol]
   Genes: GPX1

261. (arm)
   5,12-DiHETE + NADP+ → pmet_HMR_0980  (cytosol)
   Genes: DHRS4 or CBR1 or CBR3

262. (No1)
   1.1431e-06 prot_Q9BTZ2 [extracellular] + pmet_HMR_0980 [cytosol] → 5-oxo-12-HETE [cytosol] + H+ [cytosol] + NADPH [cytosol]
   Genes: DHRS4

263. (reversible) (arm)
   5-oxo-12-HETE + H+ + NADPH → pmet_HMR_0980_REV  (cytosol)
   Genes: DHRS4 or CBR1 or CBR3

264. (reversible) (No1)
   1.5518e-06 prot_Q9BTZ2 [extracellular] + pmet_HMR_0980_REV [cytosol] → 5,12-DiHETE [cytosol] + NADP+ [cytosol]
   Genes: DHRS4

265. (reversible) (No2)
   1.5518e-06 prot_P16152 [extracellular] + pmet_HMR_0980_REV [cytosol] → 5,12-DiHETE [cytosol] + NADP+ [cytosol]
   Genes: CBR1

266. (reversible) (No3)
   1.5518e-06 prot_O75828 [extracellular] + pmet_HMR_0980_REV [cytosol] → 5,12-DiHETE [cytosol] + NADP+ [cytosol]
   Genes: CBR3

267. Carbonyl Reductase (NADPH) (reversible) (arm)
   5-oxo-12-HETE + H+ + NADPH → pmet_RE3470C_REV  (cytosol)
   Genes: CBR1 or CBR3

268. Carbonyl Reductase (NADPH) (reversible) (No1)
   1.5518e-06 prot_P16152 [extracellular] + pmet_RE3470C_REV [cytosol] → leukotriene B4 [cytosol] + NADP+ [cytosol]
   Genes: CBR1

269. Carbonyl Reductase (NADPH) (arm)
   leukotriene B4 + NADP+ → pmet_RE3470C  (cytosol)
   Genes: CBR1 or CBR3

270. Carbonyl Reductase (NADPH) (No1)
   1.1431e-06 prot_P16152 [extracellular] + pmet_RE3470C [cytosol] → 5-oxo-12-HETE [cytosol] + H+ [cytosol] + NADPH [cytosol]
   Genes: CBR1

271. Carbonyl Reductase (NADPH) (No2)
   1.1431e-06 prot_O75828 [extracellular] + pmet_RE3470C [cytosol] → 5-oxo-12-HETE [cytosol] + H+ [cytosol] + NADPH [cytosol]
   Genes: CBR3

272. Carbonyl Reductase (NADPH) (reversible) (No2)
   1.5518e-06 prot_O75828 [extracellular] + pmet_RE3470C_REV [cytosol] → leukotriene B4 [cytosol] + NADP+ [cytosol]
   Genes: CBR3

273. (No2)
   1.1431e-06 prot_P16152 [extracellular] + pmet_HMR_0980 [cytosol] → 5-oxo-12-HETE [cytosol] + H+ [cytosol] + NADPH [cytosol]
   Genes: CBR1

274. (No3)
   1.1431e-06 prot_O75828 [extracellular] + pmet_HMR_0980 [cytosol] → 5-oxo-12-HETE [cytosol] + H+ [cytosol] + NADPH [cytosol]
   Genes: CBR3

275. (arm)
   15(S)-HPETE → pmet_HMR_0991  (cytosol)
   Genes: CYP1B1 or CYP2U1 or CYP2S1

276. (No1)
   2.2694e-06 prot_Q16678 [extracellular] + pmet_HMR_0991 [cytosol] → 15H-11,12-EETA [cytosol]
   Genes: CYP1B1

277. (reversible) (arm)
   15H-11,12-EETA → pmet_HMR_0991_REV  (cytosol)
   Genes: CYP1B1 or CYP2U1 or CYP2S1

278. (reversible) (No1)
   2.2694e-06 prot_Q16678 [extracellular] + pmet_HMR_0991_REV [cytosol] → 15(S)-HPETE [cytosol]
   Genes: CYP1B1

279. (reversible) (arm)
   15(S)-HPETE → pmet_HMR_0993_REV  (cytosol)
   Genes: CYP1B1 or CYP2U1 or CYP2S1

280. (reversible) (No1)
   2.2694e-06 prot_Q16678 [extracellular] + pmet_HMR_0993_REV [cytosol] → 11h-14,15-EETA [cytosol]
   Genes: CYP1B1

281. (arm)
   11h-14,15-EETA → pmet_HMR_0993  (cytosol)
   Genes: CYP1B1 or CYP2U1 or CYP2S1

282. (No1)
   2.2694e-06 prot_Q16678 [extracellular] + pmet_HMR_0993 [cytosol] → 15(S)-HPETE [cytosol]
   Genes: CYP1B1

283. (No2)
   2.2694e-06 prot_Q7Z449 [extracellular] + pmet_HMR_0993 [cytosol] → 15(S)-HPETE [cytosol]
   Genes: CYP2U1

284. (No3)
   2.2694e-06 prot_Q96SQ9 [extracellular] + pmet_HMR_0993 [cytosol] → 15(S)-HPETE [cytosol]
   Genes: CYP2S1

285. (reversible) (arm)
   11h-14,15-EETA + H2O → pmet_HMR_0994_REV  (cytosol)
   Genes: CYP1B1 or CYP2U1 or CYP2S1

286. (reversible) (No1)
   2.2694e-06 prot_Q16678 [extracellular] + pmet_HMR_0994_REV [cytosol] → 11,14,15-THETA [cytosol]
   Genes: CYP1B1

287. (arm)
   11,14,15-THETA → pmet_HMR_0994  (cytosol)
   Genes: CYP1B1 or CYP2U1 or CYP2S1

288. (No1)
   2.2694e-06 prot_Q16678 [extracellular] + pmet_HMR_0994 [cytosol] → 11h-14,15-EETA [cytosol] + H2O [cytosol]
   Genes: CYP1B1

289. (No2)
   2.2694e-06 prot_Q7Z449 [extracellular] + pmet_HMR_0994 [cytosol] → 11h-14,15-EETA [cytosol] + H2O [cytosol]
   Genes: CYP2U1

290. (No3)
   2.2694e-06 prot_Q96SQ9 [extracellular] + pmet_HMR_0994 [cytosol] → 11h-14,15-EETA [cytosol] + H2O [cytosol]
   Genes: CYP2S1

291. (reversible) (No2)
   2.2694e-06 prot_Q7Z449 [extracellular] + pmet_HMR_0994_REV [cytosol] → 11,14,15-THETA [cytosol]
   Genes: CYP2U1

292. (reversible) (No3)
   2.2694e-06 prot_Q96SQ9 [extracellular] + pmet_HMR_0994_REV [cytosol] → 11,14,15-THETA [cytosol]
   Genes: CYP2S1

293. (reversible) (No2)
   2.2694e-06 prot_Q7Z449 [extracellular] + pmet_HMR_0993_REV [cytosol] → 11h-14,15-EETA [cytosol]
   Genes: CYP2U1

294. (reversible) (No3)
   2.2694e-06 prot_Q96SQ9 [extracellular] + pmet_HMR_0993_REV [cytosol] → 11h-14,15-EETA [cytosol]
   Genes: CYP2S1

295. (reversible) (No2)
   2.2694e-06 prot_Q7Z449 [extracellular] + pmet_HMR_0991_REV [cytosol] → 15(S)-HPETE [cytosol]
   Genes: CYP2U1

Subsystem: Arachidonic acid metabolism